AGORA2 Erysipelotrichaceae nov ERR2221343: Plant polysaccharide degradation
Organism: Erysipelotrichaceae nov ERR2221343
5 reactions and 4 genes.

1. a-galactosidase (stachyose), EC 3.2.1.22
   H2O + Stachyose <=> D-Galactose + Raffinose  (cytosol)
   Genes: ERR2221343.contigs.RAST.CDS.2729

2. Raffinose galactohydrolase, EC 3.2.1.22
   H2O + Raffinose => D-Galactose + Sucrose  (cytosol)
   Genes: ERR2221343.contigs.RAST.CDS.2729

3. sucrose hydrolyzing enzyme, EC 3.2.1.26
   H2O + Sucrose => D-Fructose + D-glucose  (cytosol)
   Genes: ERR2221343.contigs.RAST.CDS.427

4. raffinose hydrolyzing enzyme, EC 3.2.1.26
   H2O + Raffinose => D-Fructose + Melibiose  (cytosol)
   Genes: ERR2221343.contigs.RAST.CDS.136 or ERR2221343.contigs.RAST.CDS.255

5. a-galactosidase (melibiose), EC 3.2.1.22
   H2O + Melibiose => D-Galactose + D-glucose  (cytosol)
   Genes: ERR2221343.contigs.RAST.CDS.2729